Alanine and aspartate metabolism in Blautia hydrogenotrophica DSM 10507
Subsystem of Blautia hydrogenotrophica DSM 10507 (danielriosgarza/hungerGamesModel), a genome-scale metabolic model of Blautia hydrogenotrophica DSM 10507. It holds 10 reactions and 22 genes.

reaction | equation | compartment | EC | gene rule | PMID
AGTi: Alanine glyoxylate aminotransferase (irreversible) | L-alanine + glyoxylate => Glycine + pyruvate | cytoplasm | 2.6.1.44 | 476272.21.peg.1807 | -
ALAR: Alanine Racemase | L-alanine <=> D-alanine | cytoplasm | 5.1.1.1 | 476272.21.peg.3360 | -
ALAALA: D-alanine--D-alanine ligase (EC 6.3.2.4) | 2 D-alanine + ATP => ADP + D-Alanyl-D-alanine + H+ + phosphate | cytoplasm | - | 476272.21.peg.443 | -
ARGSL: Argininosuccinate Lyase | N(omega)-(L-Arginino)succinate <=> L-argininium(1+) + Fumarate | cytoplasm | 4.3.2.1 | 476272.21.peg.1189 or 476272.21.peg.3590 | -
ARGSSr: argininosuccinate synthase, reversible | L-aspartate(1-) + ATP + L-citrulline <=> AMP + N(omega)-(L-Arginino)succinate + H+ + Diphosphate | cytoplasm | - | 476272.21.peg.1302 | -
ASNS1: Asparagine Synthase (Glutamine-Hydrolysing) | L-aspartate(1-) + ATP + L-glutamine + H2O => AMP + L-asparagine + L-glutamate(1-) + H+ + Diphosphate | cytoplasm | 6.3.5.4 | 476272.21.peg.3755 | -
r0127: L-Asparagine Amidohydrolase / Cyanoamino Acid Metabolism / Nitrogen Metabolism Ec:3.5.1.1 Ec:3.5.1.38 | L-asparagine + H2O => L-aspartate(1-) + Ammonium | cytoplasm | - | 476272.21.peg.1674 or 476272.21.peg.1709 | -
ASNS2: asparagine synthetase | L-aspartate(1-) + ATP + Ammonium => AMP + L-asparagine + H+ + Diphosphate | cytoplasm | 6.3.1.1, 6.3.5.4 | 476272.21.peg.2575 | -
ASPT: L-aspartase | L-aspartate(1-) => Fumarate + Ammonium | cytoplasm | 4.3.1.1 | 476272.21.peg.1493 | -
ASPTA: Aspartate Transaminase | 2-Oxoglutarate + L-aspartate(1-) <=> L-glutamate(1-) + Oxaloacetate | cytoplasm | 2.6.1.1 | 476272.21.peg.2675 or 476272.21.peg.2960 or 476272.21.peg.2457 or 476272.21.peg.1554 or 476272.21.peg.1634 or 476272.21.peg.1735 or 476272.21.peg.831 or 476272.21.peg.3136 or 476272.21.peg.3710 or 476272.21.peg.3868 or 476272.21.peg.2510 | -

Genes: 476272.21.peg.1807, 476272.21.peg.443, 476272.21.peg.3360, 476272.21.peg.1189, 476272.21.peg.3590, 476272.21.peg.1302, 476272.21.peg.3755, 476272.21.peg.2575, 476272.21.peg.1493, 476272.21.peg.2675, 476272.21.peg.2960, 476272.21.peg.2457, 476272.21.peg.1554, 476272.21.peg.1634, 476272.21.peg.1735, 476272.21.peg.831, 476272.21.peg.3136, 476272.21.peg.3710, 476272.21.peg.3868, 476272.21.peg.2510, 476272.21.peg.1674, 476272.21.peg.1709